Lipopolysaccharide Biosynthesis / Recycling in Nocardia brasiliensis ATCC 700358
Subsystem of KBase model GCF_000250675.2, a genome-scale metabolic model of Nocardia brasiliensis ATCC 700358. It holds 10 reactions.
The model file names no subsystems; reactions are grouped by the subsystem or pathway that their identifiers have in BiGG, VMH, KEGG or MetaCyc, so a group may be only a fragment of its pathway.

1. LPS heptose kinase I (LPS core synthesis) (rxn08708_c0)
   ATP + heptosyl-heptosyl-kdo2-lipidA -> ADP + 4 H+ + phospho-heptosyl-heptosyl-kdo2-lipidA  (cytosol)

2. heptosyltransferase III (LPS core synthesis) (rxn08712_c0)
   ADP-L-glycero-D-manno-heptose + phospho-heptosyl-heptosyl-kdo2-lipidA -> ADP + heptosyl-phospho-heptosyl-heptosyl-kdo2-lipidA  (cytosol)

3. LPS heptose kinase II (LPS core synthesis) (rxn08709_c0)
   ATP + heptosyl-phospho-heptosyl-heptosyl-kdo2-lipidA -> ADP + H+ + phospho-heptosyl-phospho-heptosyl-heptosyl-kdo2-lipidA  (cytosol)

4. 3-deoxy-D-manno-octulosonic acid transferase III (LPS core biosynthesis) (rxn08954_c0)
   CMP-KDO + phospho-heptosyl-phospho-heptosyl-heptosyl-kdo2-lipidA -> CMP + H+ + kdo-phospho-heptosyl-phospho-heptosyl-heptosyl-kdo2-lipidA  (cytosol)

5. rhamnosyltransferase I (LPS core biosynthesis) (rxn09225_c0)
   4 H+ + dTDP-rhamnose + kdo-phospho-heptosyl-phospho-heptosyl-heptosyl-kdo2-lipidA -> dTDP + inner core oligosaccharide lipid A  (cytosol)

6. glucosyltransferase I (LPS core synthesis) (rxn08618_c0)
   UDP-glucose + inner core oligosaccharide lipid A -> UDP + 4 H+ + glucosyl-inner core oligosaccharide lipid A  (cytosol)

7. galactosyltransferase I (LPS core synthesis) (rxn08583_c0)
   UDP-glucose + glucosyl-inner core oligosaccharide lipid A -> UDP + galactosyl-glucosyl-inner core oligosaccharide lipid A  (cytosol)

8. glucosyltransferase II (LPS core synthesis) (rxn08619_c0)
   UDP-glucose + galactosyl-glucosyl-inner core oligosaccharide lipid A -> UDP + glucosyl-galactosyl-glucosyl-inner core oligosaccharide lipid A  (cytosol)

9. glucosyltransferase III (LPS core synthesis) (rxn08620_c0)
   UDP-glucose + glucosyl-galactosyl-glucosyl-inner core oligosaccharide lipid A -> UDP + glucosyl-glucosyl-galactosyl-glucosyl-inner core oligosaccharide lipid A  (cytosol)

10. heptosyltransferase IV (LPS core synthesis) (rxn08713_c0)
   ADP-L-glycero-D-manno-heptose + glucosyl-glucosyl-galactosyl-glucosyl-inner core oligosaccharide lipid A -> ADP + core oligosaccharide lipid A  (cytosol)